Lysine biosynthesis in Acidaminococcus sp. Marseille-P4266 (metagenomic species pangenome msp_0649)
Subsystem of Gut microbiome atlas model msp_0649, a genome-scale metabolic model of Acidaminococcus sp. Marseille-P4266 (metagenomic species pangenome msp_0649). It holds 17 reactions.
The model file names no subsystems; reactions are grouped by the subsystem or pathway that their identifiers have in BiGG, VMH, KEGG or MetaCyc, so a group may be only a fragment of its pathway.

- 2-Oxoglutarate + L-2-Aminoadipate <=> L-Glutamate + 2-Oxoadipate in the cytosol. L-2-Aminoadipate:2-oxoglutarate aminotransferase (EC 2.6.1.39), no gene assigned.
- 2-Oxoglutarate + N-acetyl-LL-2,6-diaminopimelate <=> L-Glutamate + L-2-Acetamido-6-oxopimelate in the cytosol. Acetyl-L,L-diaminopimelate aminotransferase (EC 2.6.1.-), no gene assigned.
- 2-Oxoglutarate + N-Succinyl-L-2,6-diaminopimelate <=> L-Glutamate + N-Succinyl-L-2-amino-6-oxopimelate in the cytosol. N-Succinyl-L-2,6-diaminoheptanedioate:2-ocoglytarate (EC 2.6.1.17), no gene assigned.
- H2O + Acetyl-CoA + tetrahydrodipicolinate <=> CoA + L-2-Acetamido-6-oxopimelate in the cytosol. Acetyl-CoA:L-2,3,4,5-tetrahydrodipicolinate N2-acetyltransferase (EC 2.3.1.89), no gene assigned.
- H2O + N-acetyl-LL-2,6-diaminopimelate => Acetate + LL-2,6-Diaminopimelate in the cytosol. N6-Acetyl-LL-2,6-diaminoheptanedioate amidohydrolase (EC 3.5.1.47), no gene assigned.
- H2O + N-Succinyl-L-2,6-diaminopimelate <=> Succinate + LL-2,6-Diaminopimelate in the cytosol. N-Succinyl-LL-2,6-diaminoheptanedioate amidohydrolase (EC 3.5.1.18), no gene assigned.
- LL-2,6-Diaminopimelate <=> meso-2,6-Diaminopimelate in the cytosol. LL-2,6-Diaminoheptanedioate 2-epimerase (EC 5.1.1.7), no gene assigned.
- H+ + meso-2,6-Diaminopimelate => CO2 + L-Lysine in the cytosol. meso-2,6-Diaminoheptanedioate carboxy-lyase (EC 4.1.1.20), no gene assigned.
- NADH + 2-Oxoglutarate + L-Lysine + H+ => H2O + NAD + Saccharopine in the cytosol. N6-(L-1,3-Dicarboxypropyl)-L-lysine:NAD+ oxidoreductase (EC 1.5.1.7), no gene assigned.
- H2O + NADP + meso-2,6-Diaminopimelate <=> NADPH + NH3 + H+ + L-2-Amino-6-oxopimelate in the cytosol. meso-2,6-diaminoheptanedioate:NADP+ oxidoreductase (deaminating) (EC 1.4.1.16), no gene assigned.
- ATP + meso-2,6-Diaminopimelate + UDP-N-acetylmuramoyl-L-alanyl-D-glutamate => ADP + Phosphate + H+ + UDP-N-acetylmuramoyl-L-alanyl-D-gamma-glutamyl-meso-2-6-diaminopimelate in the cytosol. UDP-N-acetylmuramoyl-L-alanyl-D-glutamate:meso-2,6- (EC 6.3.2.13), no gene assigned.
- ATP + Ala-Ala + UDP-N-acetylmuramoyl-L-alanyl-D-gamma-glutamyl-meso-2-6-diaminopimelate => ADP + Phosphate + H+ + UDP-N-acetylmuramoyl-L-alanyl-D-glutamyl-6-carboxy-L-lysyl-D-alanyl- D-alanine in the cytosol. UDP-N-acetylmuramoyl-L-alanyl-D-glutamyl-meso-2,6- (EC 6.3.2.10, 6.3.2.15), no gene assigned.
- 2-Oxoglutarate + LL-2,6-Diaminopimelate => H2O + L-Glutamate + H+ + tetrahydrodipicolinate in the cytosol. LL-2,6-diaminoheptanedioate:2-oxoglutarate aminotransferase (EC 2.6.1.83), no gene assigned.
- NAD + tetrahydrodipicolinate <=> NADH + H+ + Dihydrodipicolinate in the cytosol. 2,3,4,5-Tetrahydrodipicolinate:NAD+ oxidoreductase (EC 1.3.1.26), no gene assigned.
- NADP + tetrahydrodipicolinate <=> NADPH + H+ + Dihydrodipicolinate in the cytosol. 2,3,4,5-Tetrahydrodipicolinate:NADP+ oxidoreductase (EC 1.3.1.26), no gene assigned.
- Homocitrate <=> H2O + cis-Homoaconitate in the cytosol. 2-Hydroxybutane-1,2,4-tricarboxylate hydro-lyase (EC 4.2.1.36, 4.2.1.79), no gene assigned.
- Homoisocitrate <=> H2O + cis-Homoaconitate in the cytosol. Homoisocitrate hydro-lyase (EC 4.2.1.36), no gene assigned.